De Novo Triacylglycerol Biosynthesis TG(20:0/i-17:0/a-25:0) (PW142437)

Organism: Mus musculus
Category: Metabolic
Propagated by homology from PW035133

Summary:
A triglyceride (TG, triacylglycerol, TAG, or triacylglyceride) is an ester derived from glycerol and three fatty acids. Triglycerides are the main constituents of body fat in humans and other animals, as well as vegetable fat. They are also present in the blood to enable the bidirectional transference of adipose fat and blood glucose from the liver, and are a major component of human skin oils. (Wikipedia) De novo biosynthesis of triglycerides is also known as the phosphatidic acid pathway, and it is mainly associated with the liver and adipose tissue. All membrane-localized enzymes are coloured dark green in the image. First, dihydroxyacetone phosphate (or glycerone phosphate) from glycolysis is used by the cytosolic enzyme glycerol-3-phosphate dehydrogenase [NAD(+)] to synthesize sn-glycerol 3-phosphate. Second, the mitochondrial outer membrane enzyme glycerol-3-phosphate acyltransferase esterifies an acyl-group to the sn-1 position of sn-glycerol 3-phosphate to form 1-acyl-sn-glycerol 3-phosphate (lysophosphatidic acid or LPA). The next three steps are localized to the endoplasmic reticulum membrane. The enzyme 1-acyl-sn-glycerol-3-phosphate acyltransferase converts LPA into phosphatidic acid (1,2-diacyl-sn-glycerol 3-phosphate) by esterifying an acyl-group to the sn-2 position of the glycerol backbone. Next, magnesium-dependent phosphatidate phosphatase catalyzes the conversion of phosphatidic acid into diacylglycerol. Last, the enzyme diacylglycerol O-acyltransferase synthesizes triacylglycerol from diacylglycerol and a fatty acyl-CoA.

Proteins:
Glycerol-3-phosphate dehydrogenase [NAD(+)], cytoplasmic (Gpd1, P13707); Glycerol-3-phosphate dehydrogenase [NAD(+)], cytoplasmic (Gpd1, Q5DTS5); Glycerol-3-phosphate acyltransferase; 1-acyl-sn-glycerol-3-phosphate acyltransferase

Genes in the diagram:
Gpam, Agpat1, Lpin1, Dgat1

Metabolites:
Anteisopentacosanoyl-CoA; Coenzyme A; DG(20:0/i-17:0/0:0); Dihydroxyacetone phosphate; Eicosanoyl-CoA; Glycerol 3-phosphate; Hydrogen Ion; Isoheptadecanoyl-CoA; LysoPA(20:0/0:0); NAD; NADH; PA(20:0/i-17:0); Phosphate; TG(20:0/i-17:0/a-25:0); Water

Reactions among these elements:
1. Dihydroxyacetone phosphate + NADH => Glycerol 3-phosphate + NAD; enzyme: Glycerol-3-phosphate dehydrogenase [NAD(+)], cytoplasmic (Gpd1)
2. Eicosanoyl-CoA + Glycerol 3-phosphate => Coenzyme A + LysoPA(20:0/0:0); enzyme: Glycerol-3-phosphate acyltransferase (Gpam)
3. LysoPA(20:0/0:0) + Isoheptadecanoyl-CoA => Coenzyme A + PA(20:0/i-17:0); enzyme: 1-Acyl-sn-glycerol-3-phosphate acyltransferase (Agpat2)
4. PA(20:0/i-17:0) + Water => DG(20:0/i-17:0/0:0) + Phosphate; enzyme: Phosphatidate phosphatase (Lpin1)
5. DG(20:0/i-17:0/0:0) + Anteisopentacosanoyl-CoA => TG(20:0/i-17:0/a-25:0) + Coenzyme A; enzyme: Diacylglycerol O-acyltransferase